1338_or_mb1_mdr_rdr_dp_mb2_lib_bz_fix (JorgeAEP/JorgeEspejel_MasterThesis): Glycerophospholipid metabolism
Organism: an organism or community that the file does not name
80 reactions and 18 genes.
The model file names no subsystems; reactions are grouped by the subsystem or pathway that their identifiers have in BiGG, VMH, KEGG or MetaCyc, so a group may be only a fragment of its pathway.

reaction | equation | compartment | EC | gene rule | PMID
2AACLPGT160: 2 acyl acyl carrier protein glycerophospho glycerol acyltransferase  n C160 | 2-Acyl-sn-glycero-3-phosphoglycerol (n-C16:0) + Palmitoyl-ACP (n-C16:0ACP) -> Acyl carrier protein + Phosphatidylglycerol (dihexadecanoyl, n-C16:0) | cytosol | - | - | -
CLPNS160: Cardiolipin synthase (n-C16:0) | 2 Phosphatidylglycerol (dihexadecanoyl, n-C16:0) <-> Cardiolipin (tetrahexadecanoyl, n-C16:0) + Glycerol | cytosol | - | JHFHOD_02961 | -
ACPPAT140: Acyl-(acyl carrier protein):phosphate acyltransferase (C14:0) | H+ + Myristoyl-ACP (n-C14:0ACP) + Phosphate -> Acyl carrier protein + Tetradecanoyl-phosphate (n-C14:0) | cytosol | - | JHFHOD_03304 or JHFHOD_04675 | -
APH140: Acylphosphatase (C14:0) | H2O + Tetradecanoyl-phosphate (n-C14:0) -> 2 H+ + Phosphate + Tetradecanoate (n-C14:0) | cytosol | - | JHFHOD_04768 | -
ACPPAT160: Acyl-(acyl carrier protein):phosphate acyltransferase (C16:0) | H+ + Palmitoyl-ACP (n-C16:0ACP) + Phosphate -> Acyl carrier protein + Hexadecanoyl-phosphate (n-C16:0) | cytosol | - | JHFHOD_03304 or JHFHOD_04675 | -
APH160: Acylphosphatase (C16:0) | H2O + Hexadecanoyl-phosphate (n-C16:0) -> 2 H+ + Hexadecanoate (n-C16:0) + Phosphate | cytosol | - | JHFHOD_04768 | -
ACPPAT181: Acyl-(acyl carrier protein):phosphate acyltransferase (C18:1) | H+ + Cis-octadec-11-enoyl-[acyl-carrier protein] (n-C18:1) + Phosphate -> Acyl carrier protein + Octadecanoyl-phosphate (n-C18:1) | cytosol | - | JHFHOD_03304 or JHFHOD_04675 | -
APH181: Acylphosphatase (C18:1) | H2O + Octadecanoyl-phosphate (n-C18:1) -> 2 H+ + Octadecenoate (n-C18:1) + Phosphate | cytosol | - | JHFHOD_04768 | -
DAGK120: Diacylglycerol kinase (n-C12:0) | 1,2-Diacyl-sn-glycerol (didodecanoyl, n-C12:0) + ATP -> ADP + H+ + 1,2-didodecanoyl-sn-glycerol 3-phosphate | cytosol | - | JHFHOD_03248 | -
DASYN120: CDP-diacylglycerol synthetase (n-C12:0) | CTP + H+ + 1,2-didodecanoyl-sn-glycerol 3-phosphate -> CDP-1,2-didodecanoylglycerol + Diphosphate | cytosol | 2.7.7.41 | JHFHOD_00529 or JHFHOD_03041 | -
PGSA120: Phosphatidylglycerol synthase (n-C12:0) | CDP-1,2-didodecanoylglycerol + Glycerol 3-phosphate -> CMP + H+ + Phosphatidylglycerophosphate (didodecanoyl, n-C12:0) | cytosol | 2.7.8.5 | - | -
PGPP120: Phosphatidylglycerol phosphate phosphatase (n-C14:0) | H2O + Phosphatidylglycerophosphate (didodecanoyl, n-C12:0) -> Phosphatidylglycerol (didodecanoyl, n-C12:0) + Phosphate | cytosol | 3.1.3.27 | JHFHOD_01408 | -
DAGK140: Diacylglycerol kinase (n-C14:0) | 1,2-Diacyl-sn-glycerol (ditetradecanoyl, n-C14:0) + ATP -> ADP + H+ + 1,2-ditetradecanoyl-sn-glycerol 3-phosphate | cytosol | - | JHFHOD_03248 | -
DASYN140: CDP-diacylglycerol synthetase (n-C14:0) | CTP + H+ + 1,2-ditetradecanoyl-sn-glycerol 3-phosphate -> CDP-1,2-ditetradecanoylglycerol + Diphosphate | cytosol | 2.7.7.41 | JHFHOD_00529 or JHFHOD_03041 | -
PGSA140: Phosphatidylglycerol synthase (n-C14:0) | CDP-1,2-ditetradecanoylglycerol + Glycerol 3-phosphate -> CMP + H+ + Phosphatidylglycerophosphate (ditetradecanoyl, n-C14:0) | cytosol | - | - | -
PGPP140: Phosphatidylglycerol phosphate phosphatase (n-C14:0) | H2O + Phosphatidylglycerophosphate (ditetradecanoyl, n-C14:0) -> Phosphatidylglycerol (ditetradecanoyl, n-C14:0) + Phosphate | cytosol | - | JHFHOD_01408 | -
DAGK141: Diacylglycerol kinase (n-C14:1) | 1,2-Diacyl-sn-glycerol (ditetradec-7-enoyl, n-C14:1) + ATP -> ADP + H+ + 1,2-ditetradec-7-enoyl-sn-glycerol 3-phosphate | cytosol | - | JHFHOD_03248 | -
DASYN141: CDP-diacylglycerol synthetase (n-C14:1) | CTP + H+ + 1,2-ditetradec-7-enoyl-sn-glycerol 3-phosphate -> CDP-1,2-ditetradec-7-enoylglycerol + Diphosphate | cytosol | 2.7.7.41 | JHFHOD_03041 | -
PGSA141: Phosphatidylglycerol synthase (n-C14:1) | CDP-1,2-ditetradec-7-enoylglycerol + Glycerol 3-phosphate -> CMP + H+ + Phosphatidylglycerophosphate (ditetradec-7-enoyl, n-C14:1) | cytosol | - | - | -
PGPP141: Phosphatidylglycerol phosphate phosphatase (n-C14:1) | H2O + Phosphatidylglycerophosphate (ditetradec-7-enoyl, n-C14:1) -> Phosphatidylglycerol (ditetradec-7-enoyl, n-C14:1) + Phosphate | cytosol | - | JHFHOD_01408 | -
DAGK160: Diacylglycerol kinase (n-C16:0) | 1,2-Diacyl-sn-glycerol (dihexadecanoyl, n-C16:0) + ATP -> ADP + H+ + 1,2-dihexadecanoyl-sn-glycerol 3-phosphate | cytosol | 2.7.1.107 | JHFHOD_03199 or JHFHOD_03248 | -
DASYN160: CDP-diacylglycerol synthetase (n-C16:0) | CTP + H+ + 1,2-dihexadecanoyl-sn-glycerol 3-phosphate -> CDP-1,2-dihexadecanoylglycerol + Diphosphate | cytosol | 2.7.7.41 | JHFHOD_00529 or JHFHOD_03041 | -
PGSA160: Phosphatidylglycerol synthase (n-C16:0) | CDP-1,2-dihexadecanoylglycerol + Glycerol 3-phosphate -> CMP + H+ + Phosphatidylglycerophosphate (dihexadecanoyl, n-C16:0) | cytosol | 2.7.8.5 | - | -
PGPP160: Phosphatidylglycerol phosphate phosphatase (n-C16:0) | H2O + Phosphatidylglycerophosphate (dihexadecanoyl, n-C16:0) -> Phosphatidylglycerol (dihexadecanoyl, n-C16:0) + Phosphate | cytosol | 3.1.3.27 | JHFHOD_00431 or JHFHOD_01408 | -
PSSA160: Phosphatidylserine syntase (n-C16:0) | CDP-1,2-dihexadecanoylglycerol + L-Serine -> CMP + H+ + Phosphatidylserine (dihexadecanoyl, n-C16:0) | cytosol | 2.7.8.8 | JHFHOD_04031 | -
PSD160: Phosphatidylserine decarboxylase (n-C16:0) | H+ + Phosphatidylserine (dihexadecanoyl, n-C16:0) -> CO2 + Phosphatidylethanolamine (dihexadecanoyl, n-C16:0) | cytosol | 4.1.1.65 | JHFHOD_03040 | -
DAGK161: Diacylglycerol kinase (n-C16:1) | 1,2-Diacyl-sn-glycerol (dihexadec-9-enoyl, n-C16:1) + ATP -> ADP + H+ + 1,2-dihexadec-9-enoyl-sn-glycerol 3-phosphate | cytosol | - | JHFHOD_03248 | -
DASYN161: CDP-diacylglycerol synthetase (n-C16:1) | CTP + H+ + 1,2-dihexadec-9-enoyl-sn-glycerol 3-phosphate -> CDP-1,2-dihexadec-9-enoylglycerol + Diphosphate | cytosol | 2.7.7.41 | JHFHOD_00529 or JHFHOD_03041 | -
PGSA161: Phosphatidylglycerol synthase (n-C16:1) | CDP-1,2-dihexadec-9-enoylglycerol + Glycerol 3-phosphate -> CMP + H+ + Phosphatidylglycerophosphate (dihexadec-9-enoyl, n-C16:1) | cytosol | 2.7.8.5 | - | -
PGPP161: Phosphatidylglycerol phosphate phosphatase (n-C16:1) | H2O + Phosphatidylglycerophosphate (dihexadec-9-enoyl, n-C16:1) -> Phosphatidylglycerol (dihexadec-9-enoyl, n-C16:1) + Phosphate | cytosol | 3.1.3.27 | JHFHOD_01408 | -
PSSA161: Phosphatidylserine syntase (n-C16:1) | CDP-1,2-dihexadec-9-enoylglycerol + L-Serine -> CMP + H+ + Phosphatidylserine (dihexadec-9-enoyl, n-C16:1) | cytosol | 2.7.8.8 | JHFHOD_04031 | -
PSD161: Phosphatidylserine decarboxylase (n-C16:1) | H+ + Phosphatidylserine (dihexadec-9-enoyl, n-C16:1) -> CO2 + Phosphatidylethanolamine (dihexadec-9enoyl, n-C16:1) | cytosol | 4.1.1.65 | JHFHOD_03040 | -
DAGK180: Diacylglycerol kinase (n-C18:0) | 1,2-Diacyl-sn-glycerol (dioctadecanoyl, n-C18:0) + ATP -> ADP + H+ + 1,2-dioctadecanoyl-sn-glycerol 3-phosphate | cytosol | - | JHFHOD_03248 | -
DASYN180: CDP-diacylglycerol synthetase (n-C18:0) | CTP + H+ + 1,2-dioctadecanoyl-sn-glycerol 3-phosphate -> CDP-1,2-dioctadecanoylglycerol + Diphosphate | cytosol | 2.7.7.41 | JHFHOD_00529 or JHFHOD_03041 | -
PGSA180: Phosphatidylglycerol synthase (n-C18:0) | CDP-1,2-dioctadecanoylglycerol + Glycerol 3-phosphate -> CMP + H+ + Phosphatidylglycerophosphate (dioctadecanoyl, n-C18:0) | cytosol | 2.7.8.5 | - | -
PGPP180: Phosphatidylglycerol phosphate phosphatase (n-C18:0) | H2O + Phosphatidylglycerophosphate (dioctadecanoyl, n-C18:0) -> Phosphatidylglycerol (dioctadecanoyl, n-C18:0) + Phosphate | cytosol | 3.1.3.27 | JHFHOD_01408 | -
DAGK181: Diacylglycerol kinase (n-C18:1) | 1,2-Diacyl-sn-glycerol (dioctadec-11-enoyl, n-C18:1) + ATP -> ADP + H+ + 1,2-dioctadec-11-enoyl-sn-glycerol 3-phosphate | cytosol | - | JHFHOD_03248 | -
DASYN181: CDP-diacylglycerol synthetase (n-C18:1) | CTP + H+ + 1,2-dioctadec-11-enoyl-sn-glycerol 3-phosphate -> CDP-1,2-dioctadec-11-enoylglycerol + Diphosphate | cytosol | 2.7.7.41 | JHFHOD_00529 or JHFHOD_03041 | -
PGSA181: Phosphatidylglycerol synthase (n-C18:1) | CDP-1,2-dioctadec-11-enoylglycerol + Glycerol 3-phosphate -> CMP + H+ + Phosphatidylglycerophosphate (dioctadec-11-enoyl, n-C18:1) | cytosol | 2.7.8.5 | - | -
PGPP181: Phosphatidylglycerol phosphate phosphatase (n-C18:1) | H2O + Phosphatidylglycerophosphate (dioctadec-11-enoyl, n-C18:1) -> Phosphatidylglycerol (dioctadec-11-enoyl, n-C18:1) + Phosphate | cytosol | 3.1.3.27 | JHFHOD_01408 | -
PSSA181: Phosphatidylserine syntase (n-C18:1) | CDP-1,2-dioctadec-11-enoylglycerol + L-Serine -> CMP + H+ + Phosphatidylserine (dioctadec-11-enoyl, n-C18:1) | cytosol | 2.7.8.8 | JHFHOD_04031 | -
PSD181: Phosphatidylserine decarboxylase (n-C18:1) | H+ + Phosphatidylserine (dioctadec-11-enoyl, n-C18:1) -> CO2 + Phosphatidylethanolamine (dioctadec-11-enoyl, n-C18:1) | cytosol | 4.1.1.65 | JHFHOD_03040 | -
LPLIPAL2E181: Lysophospholipase L2 (2-acylglycerophosphoethanolamine, n-C18:1) | 2-Acyl-sn-glycero-3-phosphoethanolamine (n-C18:1) + H2O -> Sn-Glycero-3-phosphoethanolamine + H+ + Octadecenoate (n-C18:1) | cytosol | - | - | -
GPDDA2: Glycerophosphodiester phosphodiesterase (Glycerophosphoethanolamine) | Sn-Glycero-3-phosphoethanolamine + H2O -> Ethanolamine + Glycerol 3-phosphate + H+ | cytosol | 3.1.4.2, 3.1.4.46 | JHFHOD_01125 | -
G3PAT160: Glycerol-3-phosphate acyltransferase (C16:0) | Glycerol 3-phosphate + Palmitoyl-ACP (n-C16:0ACP) -> 1-hexadecanoyl-sn-glycerol 3-phosphate + Acyl carrier protein | cytosol | 2.3.1.15 | JHFHOD_03304 | -
AGPAT160: 1-hexadecanoyl-sn-glycerol 3-phosphate O-acyltransferase (n-C16:0) | 1-hexadecanoyl-sn-glycerol 3-phosphate + Palmitoyl-ACP (n-C16:0ACP) -> Acyl carrier protein + 1,2-dihexadecanoyl-sn-glycerol 3-phosphate | cytosol | 2.3.1.51 | JHFHOD_01882 or JHFHOD_04395 or JHFHOD_04787 | -
G3PAT181: Glycerol-3-phosphate acyltransferase (C18:1) | Glycerol 3-phosphate + Cis-octadec-11-enoyl-[acyl-carrier protein] (n-C18:1) -> 1-octadec-11-enoyl-sn-glycerol 3-phosphate + Acyl carrier protein | cytosol | 2.3.1.15 | JHFHOD_03304 | -
AGPAT181: 1-octadec-7-enoyl-sn-glycerol 3-phosphate O-acyltransferase (n-C18:1) | 1-octadec-11-enoyl-sn-glycerol 3-phosphate + Cis-octadec-11-enoyl-[acyl-carrier protein] (n-C18:1) -> Acyl carrier protein + 1,2-dioctadec-11-enoyl-sn-glycerol 3-phosphate | cytosol | 2.3.1.51 | JHFHOD_01882 or JHFHOD_04395 | -
G3PD1ir: Glycerol 3 phosphate dehydrogenase  NAD | Dihydroxyacetone phosphate + H+ + NADH <-> Glycerol 3-phosphate + NAD+ | cytosol | 1.1.1.8, 1.1.1.94 | JHFHOD_02765 | -
G3PD4: Glycerol 3 phosphate dehydrogenase  menaquinone 7 | Glycerol 3-phosphate + Menaquinone 7 -> Dihydroxyacetone phosphate + Menaquinol 7 | cytosol | - | JHFHOD_00321 | -
LPLIPAL2G160: Lysophospholipase L2 (2-acylglycerophosphoglycerol, n-C16:0) | 2-Acyl-sn-glycero-3-phosphoglycerol (n-C16:0) + H2O -> Glycerophosphoglycerol + H+ + Hexadecanoate (n-C16:0) | cytosol | - | - | -
GPDDA4: Glycerophosphodiester phosphodiesterase (Glycerophosphoglycerol) | Glycerophosphoglycerol + H2O -> Glycerol 3-phosphate + Glycerol + H+ | cytosol | 3.1.4.46 | JHFHOD_01125 | -
LPLIPAL2G181: Lysophospholipase L2 (2-acylglycerophosphoglycerol, n-C18:1) | 2-Acyl-sn-glycero-3-phosphoglycerol (n-C18:1) + H2O -> Glycerophosphoglycerol + H+ + Octadecenoate (n-C18:1) | cytosol | - | - | -
PAPA160pp: Phosphatidate phosphatase (periplasmic, n-C16:0) | H2O + 1,2-dihexadecanoyl-sn-glycerol 3-phosphate -> 1,2-Diacyl-sn-glycerol (dihexadecanoyl, n-C16:0) + Phosphate | periplasm | 3.1.3.4 | - | -
PAPA181pp: Phosphatidate phosphatase (periplasmic, n-C18:1) | H2O + 1,2-dioctadec-11-enoyl-sn-glycerol 3-phosphate -> 1,2-Diacyl-sn-glycerol (dioctadec-11-enoyl, n-C18:1) + Phosphate | periplasm | - | - | -
PGPP120pp: Phosphatidylglycerol phosphate phosphatase (periplasm, n-C14:0) | H2O + Phosphatidylglycerophosphate (didodecanoyl, n-C12:0) -> Phosphatidylglycerol (didodecanoyl, n-C12:0) + Phosphate | periplasm | 3.1.3.27 | JHFHOD_01408 | -
CLPNS120pp: Cardiolipin synthase (periplasmic, n-C12:0) | 2 Phosphatidylglycerol (didodecanoyl, n-C12:0) <-> Cardiolipin (tetradodecanoyl, n-C12:0) + Glycerol | periplasm | - | - | -
CLPNH120pp: Cardiolipin hydrolase (periplasm, n-C12:0) | Cardiolipin (tetradodecanoyl, n-C12:0) + H2O -> H+ + 1,2-didodecanoyl-sn-glycerol 3-phosphate + Phosphatidylglycerol (didodecanoyl, n-C12:0) | periplasm | - | - | -
PAPA120pp: Phosphatidate phosphatase (periplasmic, n-C12:0) | H2O + 1,2-didodecanoyl-sn-glycerol 3-phosphate -> 1,2-Diacyl-sn-glycerol (didodecanoyl, n-C12:0) + Phosphate | periplasm | - | - | -
CLPNS140pp: Cardiolipin synthase (periplasmic, n-C14:0) | 2 Phosphatidylglycerol (ditetradecanoyl, n-C14:0) <-> Cardiolipin (tetratetradecanoyl, n-C14:0) + Glycerol | periplasm | - | - | -
CLPNH140pp: Cardiolipin hydrolase (periplasm, n-C14:0) | Cardiolipin (tetratetradecanoyl, n-C14:0) + H2O -> H+ + 1,2-ditetradecanoyl-sn-glycerol 3-phosphate + Phosphatidylglycerol (ditetradecanoyl, n-C14:0) | periplasm | - | - | -
PAPA140pp: Phosphatidate phosphatase (periplasmic, n-C14:0) | H2O + 1,2-ditetradecanoyl-sn-glycerol 3-phosphate -> 1,2-Diacyl-sn-glycerol (ditetradecanoyl, n-C14:0) + Phosphate | periplasm | - | - | -
CLPNS141pp: Cardiolipin synthase (periplasmic, n-C14:1) | 2 Phosphatidylglycerol (ditetradec-7-enoyl, n-C14:1) <-> Cardiolipin (tetratetradec-7-enoyl, n-C14:1) + Glycerol | periplasm | - | - | -
CLPNH141pp: Cardiolipin hydrolase (periplasm, n-C14:1) | Cardiolipin (tetratetradec-7-enoyl, n-C14:1) + H2O -> H+ + 1,2-ditetradec-7-enoyl-sn-glycerol 3-phosphate + Phosphatidylglycerol (ditetradec-7-enoyl, n-C14:1) | periplasm | - | - | -
PAPA141pp: Phosphatidate phosphatase (periplasmic, n-C14:1) | H2O + 1,2-ditetradec-7-enoyl-sn-glycerol 3-phosphate -> 1,2-Diacyl-sn-glycerol (ditetradec-7-enoyl, n-C14:1) + Phosphate | periplasm | - | - | -
CLPNS161pp: Cardiolipin synthase (periplasmic, n-C16:1) | 2 Phosphatidylglycerol (dihexadec-9-enoyl, n-C16:1) <-> Cardiolipin (tetrahexadec-9-enoyl, n-C16:1) + Glycerol | periplasm | - | - | -
CLPNH161pp: Cardiolipin hydrolase (periplasm, n-C16:1) | Cardiolipin (tetrahexadec-9-enoyl, n-C16:1) + H2O -> H+ + 1,2-dihexadec-9-enoyl-sn-glycerol 3-phosphate + Phosphatidylglycerol (dihexadec-9-enoyl, n-C16:1) | periplasm | - | - | -
PAPA161pp: Phosphatidate phosphatase (periplasmic, n-C16:1) | H2O + 1,2-dihexadec-9-enoyl-sn-glycerol 3-phosphate -> 1,2-Diacyl-sn-glycerol (dihexadec-9-enoyl, n-C16:1) + Phosphate | periplasm | - | - | -
CLPNS180pp: Cardiolipin synthase (periplasmic, n-C18:0) | 2 Phosphatidylglycerol (dioctadecanoyl, n-C18:0) <-> Cardiolipin (tetraoctadecanoyl, n-C18:0) + Glycerol | periplasm | - | - | -
CLPNH180pp: Cardiolipin hydrolase (periplasm, n-C18:0) | Cardiolipin (tetraoctadecanoyl, n-C18:0) + H2O -> H+ + 1,2-dioctadecanoyl-sn-glycerol 3-phosphate + Phosphatidylglycerol (dioctadecanoyl, n-C18:0) | periplasm | - | - | -
PAPA180pp: Phosphatidate phosphatase (periplasmic, n-C18:0) | H2O + 1,2-dioctadecanoyl-sn-glycerol 3-phosphate -> 1,2-Diacyl-sn-glycerol (dioctadecanoyl, n-C18:0) + Phosphate | periplasm | - | - | -
PGPP140pp: Phosphatidylglycerol phosphate phosphatase (periplasm, n-C14:0) | H2O + Phosphatidylglycerophosphate (ditetradecanoyl, n-C14:0) -> Phosphatidylglycerol (ditetradecanoyl, n-C14:0) + Phosphate | periplasm | - | JHFHOD_01408 | -
PGPP141pp: Phosphatidylglycerol phosphate phosphatase (periplasm, n-C14:1) | H2O + Phosphatidylglycerophosphate (ditetradec-7-enoyl, n-C14:1) -> Phosphatidylglycerol (ditetradec-7-enoyl, n-C14:1) + Phosphate | periplasm | - | JHFHOD_01408 | -
PGPP160pp: Phosphatidylglycerol phosphate phosphatase (periplasm, n-C16:0) | H2O + Phosphatidylglycerophosphate (dihexadecanoyl, n-C16:0) -> Phosphatidylglycerol (dihexadecanoyl, n-C16:0) + Phosphate | periplasm | 3.1.3.27 | JHFHOD_01408 | -
PLIPA1G160pp: Phospholipase A1 (phosphatidylglycerol, n-C16:0) (periplasm) | H2O + Phosphatidylglycerol (dihexadecanoyl, n-C16:0) -> 2-Acyl-sn-glycero-3-phosphoglycerol (n-C16:0) + H+ + Hexadecanoate (n-C16:0) | periplasm | - | - | -
PGPP161pp: Phosphatidylglycerol phosphate phosphatase (periplasm, n-C16:1) | H2O + Phosphatidylglycerophosphate (dihexadec-9-enoyl, n-C16:1) -> Phosphatidylglycerol (dihexadec-9-enoyl, n-C16:1) + Phosphate | periplasm | 3.1.3.27 | JHFHOD_01408 | -
PGPP180pp: Phosphatidylglycerol phosphate phosphatase (periplasm, n-C18:0) | H2O + Phosphatidylglycerophosphate (dioctadecanoyl, n-C18:0) -> Phosphatidylglycerol (dioctadecanoyl, n-C18:0) + Phosphate | periplasm | 3.1.3.27 | JHFHOD_01408 | -
PGPP181pp: Phosphatidylglycerol phosphate phosphatase (periplasm, n-C18:1) | H2O + Phosphatidylglycerophosphate (dioctadec-11-enoyl, n-C18:1) -> Phosphatidylglycerol (dioctadec-11-enoyl, n-C18:1) + Phosphate | periplasm | 3.1.3.27 | JHFHOD_01408 | -
PLIPA1G181pp: Phospholipase A1 (phosphatidylglycerol, n-C18:1) (periplasm) | H2O + Phosphatidylglycerol (dioctadec-11-enoyl, n-C18:1) -> 2-Acyl-sn-glycero-3-phosphoglycerol (n-C18:1) + H+ + Octadecenoate (n-C18:1) | periplasm | - | - | -
PLIPA1E181pp: Phospholipase A1 (phosphatidylethanolamine, n-C18:1) (periplasm) | H2O + Phosphatidylethanolamine (dioctadec-11-enoyl, n-C18:1) -> 2-Acyl-sn-glycero-3-phosphoethanolamine (n-C18:1) + H+ + Octadecenoate (n-C18:1) | periplasm | - | - | -